One subsystem of Lactobacillus plantarum strain RI-512 (Tjmoutinho/Lactobacillus), a genome-scale metabolic model of Lactiplantibacillus plantarum: 3 reactions and 2 genes.
The model file names no subsystems; reactions are grouped by the subsystem or pathway that their identifiers have in BiGG, VMH, KEGG or MetaCyc, so a group may be only a fragment of its pathway.

- H2O + GTP => Formate + H+ + 7,8-Dihydroneopterin 3'-triphosphate in the cytosol. GTP 7,8-8,9-dihydrolase (EC 3.5.4.16), encoded by 1590_._375_._peg_._1966 or 1590_._375_._peg_._3339.
- 1-4-Dihydroxy-2-naphthoate + Farnesylfarnesylgeraniol => CO2 + PPi + 2-Demethylmenaquinol 8 in the cytosol. 1,4-dihydroxy-2-naphthoate octaprenyltransferase (EC 2.5.1.74), no gene assigned.
- S-Adenosyl-L-methionine + 2-Demethylmenaquinol 8 => S-Adenosyl-homocysteine + H+ + Menaquinol 8 in the cytosol. S-adenosylmethione:2-demthylmenaquinole methyltransferase (menaquinone 8) (EC 2.1.1.163), no gene assigned.

Subsystem: superpathway of chorismate metabolism